Cardiolipin Biosynthesis CL(i-12:0/i-12:0/16:0/i-16:0) (SMP0431052)

Organism: Mus musculus
Category: Metabolite Pathway / Metabolic

Description
Cardiolipin (CL) is an important component of the inner mitochondrial membrane where it constitutes about 20% of the total lipid composition. It is essential for the optimal function of numerous enzymes that are involved in mitochondrial energy metabolism (Wikipedia). Cardiolipin biosynthesis occurs mainly in the mitochondria, but there also exists an alternative synthesis route for CDP-diacylglycerol that takes place in the endoplasmic reticulum. This second route may supplement this pathway. All membrane-localized enzymes are coloured dark green in the image. First, dihydroxyacetone phosphate (or glycerone phosphate) from glycolysis is used by the cytosolic enzyme glycerol-3-phosphate dehydrogenase [NAD(+)] to synthesize sn-glycerol 3-phosphate. Second, the mitochondrial outer membrane enzyme glycerol-3-phosphate acyltransferase esterifies an acyl-group to the sn-1 position of sn-glycerol 3-phosphate to form 1-acyl-sn-glycerol 3-phosphate (lysophosphatidic acid or LPA). Third, the enzyme 1-acyl-sn-glycerol-3-phosphate acyltransferase converts LPA into phosphatidic acid (PA or 1,2-diacyl-sn-glycerol 3-phosphate) by esterifying an acyl-group to the sn-2 position of the glycerol backbone. PA is then transferred to the inner mitochondrial membrane to continue cardiolipin synthesis. Fourth, magnesium-dependent phosphatidate cytidylyltransferase catalyzes the conversion of PA into CDP-diacylglycerol. Fifth, CDP-diacylglycerol--glycerol-3-phosphate 3-phosphatidyltransferase synthesizes phosphatidylglycerophosphate (PGP). Sixth, phosphatidylglycerophosphatase and protein-tyrosine phosphatase dephosphorylates PGP to form phosphatidylglycerol (PG). Last, cardiolipin synthase catalyzes the synthesis of cardiolipin by transferring a phosphatidyl group from a second CDP-diacylglycerol to PG. It requires a divalent metal cation cofactor.

Reactions among these elements
1. Dihydroxyacetone phosphate + NADH => Glycerol 3-phosphate + NAD; catalyst: Glycerol-3-phosphate dehydrogenase [NAD(+)], cytoplasmic (Gpd1)
2. Isododecanoyl-CoA + Glycerol 3-phosphate => Coenzyme A + LysoPA(i-12:0/0:0); catalyst: Glycerol-3-phosphate acyltransferase
3. LysoPA(i-12:0/0:0) + Isododecanoyl-CoA => PA(i-12:0/i-12:0) + Coenzyme A; catalyst: 1-Acyl-sn-glycerol-3-phosphate acyltransferase epsilon
4. Cytidine triphosphate + PA(i-12:0/i-12:0) => Pyrophosphate + CDP-DG(i-12:0/i-12:0); catalyst: Phosphatidate cytidylyltransferase 2
5. CDP-DG(i-12:0/i-12:0) + Glycerol 3-phosphate => PGP(i-12:0/i-12:0) + Cytidine monophosphate; catalyst: CDP-diacylglycerol--glycerol-3-phosphate 3-phosphatidyltransferase, mitochondrial

Proteins
Glycerol-3-phosphate dehydrogenase [NAD(+)], cytoplasmic (Gpd1, P13707); Glycerol-3-phosphate dehydrogenase [NAD(+)], cytoplasmic (Gpd1, Q5DTS5); 1-Acyl-sn-glycerol-3-phosphate acyltransferase epsilon (Agpat5, Q9D1E8); 1-acyl-sn-glycerol-3-phosphate acyltransferase epsilon (Agpat5, Q8CGN6); Phosphatidate cytidylyltransferase 2 (Cds2, Q99L43); Phosphatidate cytidylyltransferase 2 (Cds2, Q6NSU1); CDP-diacylglycerol--glycerol-3-phosphate 3-phosphatidyltransferase, mitochondrial (Pgs1, Q8BHF7); CDP-diacylglycerol--glycerol-3-phosphate 3-phosphatidyltransferase, mitochondrial (Pgs1, Q8R4R7); Phosphatidylglycerophosphatase and protein-tyrosine phosphatase 1 (Ptpmt1, Q66GT5); Phosphatidylglycerophosphatase and protein-tyrosine phosphatase 1 (Ptpmt1, Q9D622); Glycerol-3-phosphate acyltransferase; Cardiolipin synthase

Genes in the diagram
Gpam, Crls1

Metabolites
CDP-DG(i-12:0/i-12:0); Coenzyme A; Cytidine monophosphate; Cytidine triphosphate; Dihydroxyacetone phosphate; Glycerol 3-phosphate; Hydrogen Ion; Isododecanoyl-CoA; LysoPA(i-12:0/0:0); NAD; NADH; PA(i-12:0/i-12:0); PG(16:0/16:0); PGP(i-12:0/i-12:0); Phosphate; Pyrophosphate; Water

References
PMID 3027100, PMID 3755721, PMID 3015943, PMID 1721057, PMID 16682971, PMID 16141072